# De Novo Triacylglycerol Biosynthesis TG(20:0/18:0/15:0) (SMP0158248, PW159917)

Organism: Bos taurus
Category: Metabolite Pathway / Metabolic
Propagated by homology from SMP0026180

## Description
A triglyceride (TG, triacylglycerol, TAG, or triacylglyceride) is an ester derived from glycerol and three fatty acids. Triglycerides are the main constituents of body fat in humans and other animals, as well as vegetable fat. They are also present in the blood to enable the bidirectional transference of adipose fat and blood glucose from the liver, and are a major component of human skin oils. (Wikipedia) De novo biosynthesis of triglycerides is also known as the phosphatidic acid pathway, and it is mainly associated with the liver and adipose tissue. All membrane-localized enzymes are coloured dark green in the image. First, dihydroxyacetone phosphate (or glycerone phosphate) from glycolysis is used by the cytosolic enzyme glycerol-3-phosphate dehydrogenase [NAD(+)] to synthesize sn-glycerol 3-phosphate. Second, the mitochondrial outer membrane enzyme glycerol-3-phosphate acyltransferase esterifies an acyl-group to the sn-1 position of sn-glycerol 3-phosphate to form 1-acyl-sn-glycerol 3-phosphate (lysophosphatidic acid or LPA). The next three steps are localized to the endoplasmic reticulum membrane. The enzyme 1-acyl-sn-glycerol-3-phosphate acyltransferase converts LPA into phosphatidic acid (1,2-diacyl-sn-glycerol 3-phosphate) by esterifying an acyl-group to the sn-2 position of the glycerol backbone. Next, magnesium-dependent phosphatidate phosphatase catalyzes the conversion of phosphatidic acid into diacylglycerol. Last, the enzyme diacylglycerol O-acyltransferase synthesizes triacylglycerol from diacylglycerol and a fatty acyl-CoA.

## Proteins
Glycerol-3-phosphate dehydrogenase [NAD(+)], cytoplasmic (GPD1, Q5EA88)

## Metabolites
Coenzyme A; DG(20:0/18:0/0:0); Dihydroxyacetone phosphate; Eicosanoyl-CoA; Glycerol 3-phosphate; Hydrogen Ion; LysoPA(20:0/0:0); NAD; NADH; PA(20:0/18:0); Pentadecanoyl-CoA; Phosphate; Stearoyl-CoA; TG(20:0/18:0/15:0); Water

## Reactions among these elements
1. Dihydroxyacetone phosphate + NADH => Glycerol 3-phosphate + NAD; catalysed by Glycerol-3-phosphate dehydrogenase [NAD(+)], cytoplasmic (GPD1)
2. Eicosanoyl-CoA + Glycerol 3-phosphate => Coenzyme A + LysoPA(20:0/0:0); catalysed by Glycerol-3-phosphate acyltransferase (GNPAT)
3. LysoPA(20:0/0:0) + Stearoyl-CoA => Coenzyme A + PA(20:0/18:0); catalysed by 1-Acyl-sn-glycerol-3-phosphate acyltransferase (AGPAT1)
4. PA(20:0/18:0) + Water => DG(20:0/18:0/0:0) + Phosphate; catalysed by Phosphatidate phosphatase
5. DG(20:0/18:0/0:0) + Pentadecanoyl-CoA => TG(20:0/18:0/15:0) + Coenzyme A; catalysed by Diacylglycerol O-acyltransferase

## References
PMID 16305752, PMID 16276094, PMID 11860120, PMID 19393038, PMID 11827942, PMID 12077321